Inorganic Ion Transport and Metabolism in an organism or community that the file does not name
Subsystem of Cola (uditakankananonononono/mega27-02-virtual-cell), a genome-scale metabolic model of an organism or community that the file does not name. It holds 58 reactions and 32 genes.
The model file names no subsystems; reactions are grouped by the subsystem or pathway that their identifiers have in BiGG, VMH, KEGG or MetaCyc, so a group may be only a fragment of its pathway.

1. Arsenate reductase, EC 1.20.4.1
   Arsenate + 2 Reduced glutathione + 2 H+ -> Arsenite + Oxidized glutathione + H2O  (cytosol)
   Genes: Echvi_2536

2. Calcium / sodium antiporter (1:1)
   Calcium [cytosol] + Sodium [periplasm] <-> Calcium [periplasm] + Sodium [cytosol]
   Genes: Echvi_0598

3. Chloride transport out via proton antiport (2:1) (periplasm)
   2 Chloride [cytosol] + H+ [periplasm] -> 2 Chloride [periplasm] + H+ [cytosol]
   Genes: Echvi_1175

4. Cuprous Oxidase (Cu+1), EC 1.16.3
   4 Cu+ + 4 H+ + O2 -> 4 Copper + 2 H2O  (periplasm)

5. Copper (Cu+2) ABC transporter (periplasm), EC 3.6.3.4
   ATP [cytosol] + Copper [cytosol] + H2O [cytosol] -> ADP [cytosol] + Copper [periplasm] + H+ [cytosol] + Phosphate [cytosol]
   Genes: Echvi_1509

6. 23dhbsz3  Fe III import
   2-3-dihydroxybenzoylserine trimer-Fe-III [extracellular space] + H+ [periplasm] -> 2-3-dihydroxybenzoylserine trimer-Fe-III [periplasm] + H+ [cytosol]
   Genes: (Echvi_3114 and Echvi_3479) or (Echvi_3479 and Echvi_3540)

7. 23dhbsz3 Fe III transport via ABC system periplasm
   ATP [cytosol] + 2-3-dihydroxybenzoylserine trimer-Fe-III [periplasm] + H2O [cytosol] -> ADP [cytosol] + 2-3-dihydroxybenzoylserine trimer-Fe-III [cytosol] + H+ [cytosol] + Phosphate [cytosol]
   Genes: Echvi_4679

8. Fe3dhbzs3 Fe III reduction and offloading
   2 2-3-dihydroxybenzoylserine trimer-Fe-III + Reduced FMN -> 2 2-3-dihydroxybenzoylserine trimer + 2 Fe2+ + FMN C17H19N4O9P + 4 H+  (cytosol)

9. 23DHBS polymer hydrolase
   2-3-dihydroxybenzoylserine trimer + H2O -> 2-3-dihydroxybenzoylserine dimer + 2,3-dihydroxybenzoylserine + H+  (cytosol)

10. 23DHBS polymer hydrolase
   2-3-dihydroxybenzoylserine dimer + H2O -> 2 2,3-dihydroxybenzoylserine + H+  (cytosol)

11. Iron (Fe+2) transport out via proton antiport (periplasm)
   Fe2+ [cytosol] + H+ [periplasm] -> Fe2+ [periplasm] + H+ [cytosol]
   Genes: Echvi_2537

12. Iron (II) transport via ABC system (periplasm)
   ATP [cytosol] + Fe2+ [periplasm] + H2O [cytosol] -> ADP [cytosol] + Fe2+ [cytosol] + H+ [cytosol] + Phosphate [cytosol]
   Genes: Echvi_0815 or Echvi_2525

13. Ferroxidase, EC 1.16.3.1
   4 Fe2+ + 4 H+ + O2 -> 4 Iron (Fe3+) + 2 H2O  (cytosol)
   Genes: Echvi_3726

14. Ferroxidase, EC 1.16.3.1
   4 Fe2+ + 4 H+ + O2 -> 4 Iron (Fe3+) + 2 H2O  (periplasm)
   Genes: Echvi_4129

15. Iron (III) transport via ABC system (periplasm to cytoplasm), EC 3.6.3.30
   ATP [cytosol] + Iron (Fe3+) [periplasm] + H2O [cytosol] -> ADP [cytosol] + Iron (Fe3+) [cytosol] + H+ [cytosol] + Phosphate [cytosol]
   Genes: Echvi_1022 or Echvi_2259

16. FMNH2-dependent monooxygenase, EC 1.14.14.5
   Reduced FMN + Isethionic acid + O2 -> FMN C17H19N4O9P + Glycolaldehyde + H2O + H+ + Sulfite  (cytosol)

17. FMNH2-dependent monooxygenase (ethanesulfonate)
   Ethanesulfonate + Reduced FMN + O2 -> Acetaldehyde + FMN C17H19N4O9P + H2O + H+ + Sulfite  (cytosol)

18. FMNH2-dependent monooxygenase (butanesulfonate), EC 1.14.14.5
   Butanesulfonate + Reduced FMN + O2 -> Butanal + FMN C17H19N4O9P + H2O + H+ + Sulfite  (cytosol)

19. FMNH2-dependent monooxygenase (sulfoacetate)
   Reduced FMN + O2 + Sulfoacetate -> FMN C17H19N4O9P + Glyoxylate + H2O + H+ + Sulfite  (cytosol)

20. Iron transport from ferric-dicitrate via ABC system (periplasm)
   ATP [cytosol] + Fe(III)dicitrate [periplasm] + H2O [cytosol] -> ADP [cytosol] + 2 Citrate [cytosol] + Iron (Fe3+) [cytosol] + H+ [cytosol] + Phosphate [cytosol]
   Genes: Echvi_4679

21. Fe-enterobactin transport via ABC system (periplasm), EC 3.6.3.34
   ATP [cytosol] + Fe-enterobactin [periplasm] + H2O [cytosol] -> ADP [cytosol] + Fe-enterobactin [cytosol] + H+ [cytosol] + Phosphate [cytosol]
   Genes: Echvi_4679

22. Fe-enterobactin reduction (Fe(III)-unloading)
   2 Fe-enterobactin + Reduced FMN -> 2 Enterochelin + 2 Fe2+ + FMN C17H19N4O9P + 2 H+  (cytosol)

23. Enterochelin transport (secretion periplasm)
   Enterochelin [periplasm] + H+ [periplasm] -> Enterochelin [extracellular space] + H+ [cytosol]
   Genes: Echvi_3742

24. Mercury (Hg+2) transport out via proton antiport (periplasm)
   H+ [periplasm] + Mercury charged 2 [cytosol] -> H+ [cytosol] + Mercury charged 2 [periplasm]
   Genes: Echvi_2537

25. Magnesium (Mg+2) ABC transporter (ubtake, periplasm), EC 3.6.3.2
   ATP [cytosol] + H2O [cytosol] + Magnesium [periplasm] -> ADP [cytosol] + H+ [cytosol] + Magnesium [cytosol] + Phosphate [cytosol]
   Genes: Echvi_0182 and Echvi_4469

26. Manganese (Mn+2) transport out via proton antiport (periplasm)
   H+ [periplasm] + Manganese [cytosol] -> H+ [cytosol] + Manganese [periplasm]
   Genes: Echvi_2537 or Echvi_2944

27. Molybdate transport via ABC system (periplasm), EC 3.6.3.29
   ATP [cytosol] + H2O [cytosol] + Molybdate [periplasm] -> ADP [cytosol] + H+ [cytosol] + Molybdate [cytosol] + Phosphate [cytosol]
   Genes: Echvi_1022 or Echvi_3653 or (Echvi_3650 and Echvi_3652)

28. Ammonia reversible transport (periplasm)
   Ammonium [periplasm] <-> Ammonium [cytosol]
   Genes: Echvi_3535 (can also be spontaneous)

29. O2 transport via diffusion (periplasm)
   O2 [periplasm] <-> O2 [cytosol]
   Genes: none (spontaneous)

30. Salmochelin s2 Fe III import
   H+ [periplasm] + Salmochelin-S2-Fe-III [extracellular space] -> H+ [cytosol] + Salmochelin-S2-Fe-III [periplasm]
   Genes: Echvi_3540

31. Salmochelin s2 Fe III transport via ABC system periplasm
   ATP [cytosol] + H2O [cytosol] + Salmochelin-S2-Fe-III [periplasm] -> ADP [cytosol] + H+ [cytosol] + Phosphate [cytosol] + Salmochelin-S2-Fe-III [cytosol]
   Genes: Echvi_4679

32. Salmochelin s2 Fe III reduction and offloading
   Reduced FMN + 2 Salmochelin-S2-Fe-III -> 2 Fe2+ + FMN C17H19N4O9P + 4 H+ + 2 Salmochelin-S2  (cytosol)

33. Salmochelin s2 hydrolase
   H2O + Salmochelin-S2 -> Salmochelin-S1 + Salmochelin-SX  (cytosol)

34. Salmochelin s1 hydrolase
   H2O + Salmochelin-S1 -> 2,3-dihydroxybenzoylserine + Salmochelin-SX + H+  (cytosol)

35. Salmochelin S4 Fe III transport via ABC system periplasm
   ATP [cytosol] + H2O [cytosol] + Salmochelin-S4-Fe-III [periplasm] -> ADP [cytosol] + H+ [cytosol] + Phosphate [cytosol] + Salmochelin-S4-Fe-III [cytosol]
   Genes: Echvi_4679

36. Salmochelin S4 Fe III reduction Fe III unloading
   Reduced FMN + 2 Salmochelin-S4-Fe-III -> 2 Fe2+ + FMN C17H19N4O9P + 4 H+ + 2 Salmochelin-S4  (cytosol)

37. Salmochelin S4 transport secretion periplasm
   H+ [periplasm] + Salmochelin-S4 [periplasm] -> H+ [cytosol] + Salmochelin-S4 [extracellular space]

38. Selenatenate transport via ABC system (periplasm)
   ATP [cytosol] + H2O [cytosol] + Selenate [periplasm] -> ADP [cytosol] + H+ [cytosol] + Phosphate [cytosol] + Selenate [cytosol]
   Genes: Echvi_3653

39. Selenate transport via proton symport (periplasm)
   2 H+ [periplasm] + Selenate [periplasm] -> 2 H+ [cytosol] + Selenate [cytosol]
   Genes: Echvi_3653

40. Selenite ABC transporter (periplasm)
   ATP [cytosol] + H2O [cytosol] + Selenite [periplasm] -> ADP [cytosol] + H+ [cytosol] + Phosphate [cytosol] + Selenite [cytosol]
   Genes: Echvi_3653

41. Selenite transport via proton symport (periplasm)
   H+ [periplasm] + Selenite [periplasm] -> H+ [cytosol] + Selenite [cytosol]
   Genes: Echvi_3653

42. Sulfate transport via ABC system (periplasm), EC 3.6.3.25
   ATP [cytosol] + H2O [cytosol] + Sulfate [periplasm] -> ADP [cytosol] + H+ [cytosol] + Phosphate [cytosol] + Sulfate [cytosol]
   Genes: Echvi_1022 or Echvi_3653

43. Thiosulfate transport via ABC system (periplasm), EC 3.6.3.25
   ATP [cytosol] + H2O [cytosol] + Thiosulfate [periplasm] -> ADP [cytosol] + H+ [cytosol] + Phosphate [cytosol] + Thiosulfate [cytosol]
   Genes: Echvi_1022 or Echvi_3653

44. Cadmium (Cd+2) transport out via proton antiport (periplasm)
   Cadmium [cytosol] + H+ [periplasm] -> Cadmium [periplasm] + H+ [cytosol]
   Genes: Echvi_2537 or Echvi_2944

45. Cadmium (+2) transport in via permease (no H+)
   Cadmium [periplasm] -> Cadmium [cytosol]

46. Cobalt (Co+2) ABC transporter (periplasm)
   ATP [cytosol] + Co2+ [cytosol] + H2O [cytosol] -> ADP [cytosol] + Co2+ [periplasm] + H+ [cytosol] + Phosphate [cytosol]
   Genes: Echvi_3762

47. Cobalt II transport via ABC system periplasm I
   ATP [cytosol] + Co2+ [periplasm] + H2O [cytosol] -> ADP [cytosol] + Co2+ [cytosol] + H+ [cytosol] + Phosphate [cytosol]
   Genes: Echvi_3762

48. Cobalt (Co+2) transport out via proton antiport (periplasm)
   Co2+ [cytosol] + H+ [periplasm] -> Co2+ [periplasm] + H+ [cytosol]
   Genes: Echvi_2537 or Echvi_2944

49. Potassium transport in via proton symport (periplasm)
   H+ [periplasm] + Potassium [periplasm] -> H+ [cytosol] + Potassium [cytosol]
   Genes: Echvi_1565 or Echvi_3016 or (Echvi_3016 and Echvi_3017)

50. Potassium transport out via proton antiport (periplasm)
   H+ [periplasm] + Potassium [cytosol] -> H+ [cytosol] + Potassium [periplasm]
   Genes: Echvi_2814

51. Nickle (Ni+2) transport out via proton antiport (periplasm)
   H+ [periplasm] + Nickel [cytosol] -> H+ [cytosol] + Nickel [periplasm]
   Genes: Echvi_2537 or Echvi_2944

52. Nickel transport via ABC system (uptake, periplasm), EC 3.6.3.24
   ATP [cytosol] + H2O [cytosol] + Nickel [periplasm] -> ADP [cytosol] + H+ [cytosol] + Nickel [cytosol] + Phosphate [cytosol]
   Genes: Echvi_3762

53. Nitrite transport in via proton symport, reversible (periplasm)
   H+ [periplasm] + Nitrite [periplasm] -> H+ [cytosol] + Nitrite [cytosol]
   Genes: Echvi_3349

54. Nitrate transport in via nitrite antiport (periplasm)
   Nitrite [cytosol] + Nitrate [periplasm] -> Nitrite [periplasm] + Nitrate [cytosol]

55. Zinc (Zn+2) ABC transporter, efflux (periplasm), EC 3.6.3.5
   ATP [cytosol] + H2O [cytosol] + Zinc [cytosol] -> ADP [cytosol] + H+ [cytosol] + Phosphate [cytosol] + Zinc [periplasm]
   Genes: Echvi_4110 or Echvi_4457

56. Zinc (Zn+2) transport via ABC system (periplasm), EC 3.6.3.5
   ATP [cytosol] + H2O [cytosol] + Zinc [periplasm] -> ADP [cytosol] + H+ [cytosol] + Phosphate [cytosol] + Zinc [cytosol]
   Genes: Echvi_1796

57. Zinc (Zn+2) transport out via proton antiport (periplasm)
   H+ [periplasm] + Zinc [cytosol] -> H+ [cytosol] + Zinc [periplasm]
   Genes: Echvi_2537 or Echvi_2944

Boundary reactions, extracellular space, both ways: Selenite.